glucosinolate activation in an organism or community that the file does not name
Subsystem of metacyc_16_0_correct_with_REVERSE (sthiele/pyasp), a genome-scale metabolic model of an organism or community that the file does not name. It holds 4 reactions.
The model file names no subsystems; reactions are grouped by the subsystem or pathway that their identifiers have in BiGG, VMH, KEGG or MetaCyc, so a group may be only a fragment of its pathway.

1. RXN-8136
   a thiohydroximate-O-sulfate without a terminal alkene: → a nitrile: + sulfate: O4S  (CCO-CYTOSOL)

2. RXN-8137
   a thiohydroximate-O-sulfate with a terminal alkene: → an epithionitrile: + sulfate: O4S  (CCO-CYTOSOL)

3. RXN-8134
   a glucosinolate: + H2O: H2O → a thiohydroximate-O-sulfate: + alpha-D-glucose: C6H12O6  (CCO-CYTOSOL)

4. RXN-8135
   a thiohydroximate-O-sulfate: → an isothiocyanate:  (CCO-CYTOSOL)